Cardiolipin Biosynthesis CL(8:0/a-15:0/i-16:0/22:0) (PW365138)

Organism: Homo sapiens
Category: Metabolic

Description:
Cardiolipin (CL) is an important component of the inner mitochondrial membrane where it constitutes about 20% of the total lipid composition. It is essential for the optimal function of numerous enzymes that are involved in mitochondrial energy metabolism (Wikipedia). Cardiolipin biosynthesis occurs mainly in the mitochondria, but there also exists an alternative synthesis route for CDP-diacylglycerol that takes place in the endoplasmic reticulum. This second route may supplement this pathway. All membrane-localized enzymes are coloured dark green in the image. First, dihydroxyacetone phosphate (or glycerone phosphate) from glycolysis is used by the cytosolic enzyme glycerol-3-phosphate dehydrogenase [NAD(+)] to synthesize sn-glycerol 3-phosphate. Second, the mitochondrial outer membrane enzyme glycerol-3-phosphate acyltransferase esterifies an acyl-group to the sn-1 position of sn-glycerol 3-phosphate to form 1-acyl-sn-glycerol 3-phosphate (lysophosphatidic acid or LPA). Third, the enzyme 1-acyl-sn-glycerol-3-phosphate acyltransferase converts LPA into phosphatidic acid (PA or 1,2-diacyl-sn-glycerol 3-phosphate) by esterifying an acyl-group to the sn-2 position of the glycerol backbone. PA is then transferred to the inner mitochondrial membrane to continue cardiolipin synthesis. Fourth, magnesium-dependent phosphatidate cytidylyltransferase catalyzes the conversion of PA into CDP-diacylglycerol. Fifth, CDP-diacylglycerol--glycerol-3-phosphate 3-phosphatidyltransferase synthesizes phosphatidylglycerophosphate (PGP). Sixth, phosphatidylglycerophosphatase and protein-tyrosine phosphatase dephosphorylates PGP to form phosphatidylglycerol (PG). Last, cardiolipin synthase catalyzes the synthesis of cardiolipin by transferring a phosphatidyl group from a second CDP-diacylglycerol to PG. It requires a divalent metal cation cofactor.

Reactions among these elements:
1. Dihydroxyacetone phosphate + NADH => Glycerol 3-phosphate + NAD; catalyst: Glycerol-3-phosphate dehydrogenase [NAD(+)], cytoplasmic (GPD1)
2. Octanoyl-CoA + Glycerol 3-phosphate => Coenzyme A + LysoPA(8:0/0:0); catalyst: Glycerol-3-phosphate acyltransferase (GPAM)
3. LysoPA(8:0/0:0) + Anteisopentadecanoyl-CoA => Coenzyme A + PA(8:0/a-15:0); catalyst: 1-Acyl-sn-glycerol-3-phosphate acyltransferase epsilon

Proteins:
Glycerol-3-phosphate dehydrogenase [NAD(+)], cytoplasmic (GPD1, P21695); 1-Acyl-sn-glycerol-3-phosphate acyltransferase epsilon (AGPAT5, Q9NUQ2); Phosphatidate cytidylyltransferase 2 (CDS2, O95674); CDP-diacylglycerol--glycerol-3-phosphate 3-phosphatidyltransferase, mitochondrial (PGS1, Q32NB8); Phosphatidylglycerophosphatase and protein-tyrosine phosphatase 1 (PTPMT1, Q8WUK0); Cardiolipin synthase (CRLS1, Q9UJA2); Glycerol-3-phosphate acyltransferase

Genes in the diagram:
GPAM

Metabolites:
Anteisopentadecanoyl-CoA; Coenzyme A; Cytidine monophosphate; Cytidine triphosphate; Dihydroxyacetone phosphate; Glycerol 3-phosphate; Hydrogen Ion; LysoPA(8:0/0:0); NAD; NADH; Octanoyl-CoA; PA(8:0/a-15:0); PG(16:0/16:0); Phosphate; Pyrophosphate; Water

References:
PMID 16678169, PMID 21173190, PMID 22409430, PMID 16460752